Starch and sucrose metabolism - Clostridium botulinum B Eklund 17B (NRP)
KEGG pathway cbk00500
Organism: Clostridium botulinum B Eklund 17B (NRP) (Prokaryotes > Bacteria > Clostridia > Clostridium)
Projected from a reference pathway through KEGG orthologs, so not all of it need apply to this organism.
Class: Metabolism > Carbohydrate metabolism

## Glycogen biosynthesis, glucose-1P => glycogen/starch (module M00854, complete in this genome)
(1) D-Glucose 1-phosphate => UDP-glucose. UTP + D-Glucose 1-phosphate <=> Diphosphate + UDP-glucose (R00289, EC 2.7.7.9). Catalysed by UTP--glucose-1-phosphate uridylyltransferase: galU (CLL_A3172).
(2) UDP-glucose => Amylose. Reaction R00292. No gene is listed for this step.
(3) From the substrate of step 1: D-Glucose 1-phosphate => ADP-glucose. ATP + D-Glucose 1-phosphate <=> Diphosphate + ADP-glucose (R00948, EC 2.7.7.27). Catalysed by glucose-1-phosphate adenylyltransferase: glgD (CLL_A3412), glgC (CLL_A3413).
(4) ADP-glucose => Amylose. ADP-glucose + Amylose <=> ADP + Amylose (R02421, EC 2.4.1.21). Catalysed by starch synthase: CLL_A3416.
(5) Amylose <=> Starch (R02110, EC 2.4.1.18). Catalysed by 1,4-alpha-glucan branching enzyme: glgB (CLL_A3417).

## Glycogen degradation, glycogen => glucose-6P (module M00855, complete in this genome)
(1) Starch => D-Glucose 1-phosphate. Starch + Orthophosphate <=> Amylose + D-Glucose 1-phosphate (R02111, EC 2.4.1.1). Catalysed by glycogen phosphorylase: CLL_A0977, CLL_A3415; 4-alpha-glucanotransferase: malQ (CLL_A0976); pullulanase: amyX (CLL_A1700), pulA (CLL_A2978).
(2) D-Glucose 1-phosphate <=> D-Glucose 6-phosphate (R08639, EC 5.4.2.2). Catalysed by phosphoglucomutase: CLL_A2461.

## Further reactions
- D-Glucose 1-phosphate => CDP-glucose. CTP + D-Glucose 1-phosphate <=> Diphosphate + CDP-glucose (R00956, EC 2.7.7.33). Catalysed by glucose-1-phosphate cytidylyltransferase: rfbF (CLL_A2338).
- D-Glucose => D-Glucose 6-phosphate. ATP + D-Glucose <=> ADP + D-Glucose 6-phosphate (R00299, EC 2.7.1.2). Catalysed by glucokinase: CLL_A2056, CLL_A3397.
- D-Glucose 6-phosphate <=> D-Fructose 6-phosphate (R00771, EC 5.3.1.9). Catalysed by glucose-6-phosphate isomerase: pgi (CLL_A0403).
- alpha,alpha'-Trehalose 6-phosphate => D-Glucose + D-Glucose 6-phosphate. H2O + alpha,alpha'-Trehalose 6-phosphate <=> D-Glucose + D-Glucose 6-phosphate (R00837, EC 3.2.1.93). Catalysed by trehalose-6-phosphate hydrolase: treC (CLL_A1820), CLL_A2058.
- alpha,alpha-Trehalose => alpha,alpha'-Trehalose 6-phosphate. alpha,alpha-Trehalose + Protein N(pi)-phospho-L-histidine <=> alpha,alpha'-Trehalose 6-phosphate + Protein histidine (R02780, EC 2.7.1.201). Catalysed by sugar PTS system EIIA component: ptbA (CLL_A3422); trehalose PTS system EIIBC or EIIBCA component: treP (CLL_A1821).
- Cellobiose => 6-Phospho-beta-D-glucosyl-(1,4)-D-glucose. Protein N(pi)-phospho-L-histidine + Cellobiose <=> Protein histidine + 6-Phospho-beta-D-glucosyl-(1,4)-D-glucose (R11172, EC 2.7.1.205). Catalysed by cellobiose PTS system EIIA component: CLL_A1500, CLL_A2093; cellobiose PTS system EIIB component: CLL_A2096, CLL_A1499; cellobiose PTS system EIIC component: CLL_A1503, CLL_A2095.
- 6-Phospho-beta-D-glucosyl-(1,4)-D-glucose => D-Glucose 6-phosphate + D-Glucose. 6-Phospho-beta-D-glucosyl-(1,4)-D-glucose + H2O <=> D-Glucose + D-Glucose 6-phosphate (R00839, EC 3.2.1.86). Catalysed by 6-phospho-beta-glucosidase: CLL_A2094, CLL_A1497; 6-phospho-beta-glucosidase: CLL_A1519.
- Starch <=> Dextrin + Maltose (R02112, EC 3.2.1.1, 3.2.1.133). Catalysed by alpha-amylase: CLL_A2370; cyclomaltodextrinase / maltogenic alpha-amylase / neopullulanase: CLL_A2022, CLL_A3414.
- Maltose => D-Glucose. Maltose + H2O <=> 2 D-Glucose (R00028, EC 3.2.1.20). Catalysed by alpha-glucosidase: CLL_A0330.
- Maltose => Maltose 6'-phosphate. Protein N(pi)-phospho-L-histidine + Maltose <=> Protein histidine + Maltose 6'-phosphate (R04111, EC 2.7.1.208). Catalysed by sugar PTS system EIIA component: ptbA; maltose PTS system EIICB or EIICBA component: CLL_A0331.
- Maltose 6'-phosphate => Maltose. Maltose 6'-phosphate + H2O <=> Maltose + Orthophosphate (R10486, EC 3.1.3.90). Catalysed by maltose 6'-phosphate phosphatase: CLL_A0332.
- Maltose => D-Glucose + Amylose. Amylose + n D-Glucose <=> n Maltose (R05196, EC 2.4.1.25). Catalysed by 4-alpha-glucanotransferase: malQ.
- Dextrin => D-Glucose. Dextrin + H2O <=> D-Glucose + Dextrin (R01791, EC 3.2.1.10). Catalysed by oligo-1,6-glucosidase: CLL_A0135, CLL_A3534.
- Cyclomaltodextrin => Maltodextrin. Cyclomaltodextrin + H2O <=> Maltodextrin (R03122, EC 3.2.1.54). Catalysed by cyclomaltodextrinase / maltogenic alpha-amylase / neopullulanase: CLL_A2022, CLL_A3414.
- Maltodextrin => Maltose. Maltodextrin + H2O <=> Maltose (R11262, EC 3.2.1.1, 3.2.1.133). Catalysed by alpha-amylase: CLL_A2370; cyclomaltodextrinase / maltogenic alpha-amylase / neopullulanase: CLL_A2022, CLL_A3414.
- Sucrose => D-Glucose + D-Fructose. Sucrose + H2O <=> D-Fructose + D-Glucose (R00801, EC 3.2.1.10, 3.2.1.20, 3.2.1.26). Catalysed by oligo-1,6-glucosidase: CLL_A0135, CLL_A3534; alpha-glucosidase: CLL_A0330; beta-fructofuranosidase: CLL_A3456.
- D-Fructose => D-Fructose 6-phosphate. ATP + D-Fructose <=> ADP + D-Fructose 6-phosphate (R00760, EC 2.7.1.4). Catalysed by fructokinase: CLL_A3455.
- Sucrose => Sucrose 6-phosphate. Sucrose + Protein N(pi)-phospho-L-histidine <=> Sucrose 6-phosphate + Protein histidine (R00811, EC 2.7.1.211). Catalysed by sucrose PTS system EIIBCA or EIIBC component: CLL_A3060, CLL_A3458.
- Sucrose 6-phosphate => D-Fructose + D-Glucose 6-phosphate. Sucrose 6-phosphate + H2O <=> D-Fructose + D-Glucose 6-phosphate (R03921, EC 3.2.1.26). Catalysed by beta-fructofuranosidase: CLL_A3456.
- Isomaltose => D-Glucose. Isomaltose + H2O <=> alpha-D-Glucose + D-Glucose (R01718, EC 3.2.1.10). Catalysed by oligo-1,6-glucosidase: CLL_A0135, CLL_A3534.

## Compounds on the reference map, across all species
UDP-glucose; D-Glucose; D-Fructose 6-phosphate; Sucrose; D-Glucose 6-phosphate; D-Fructose; D-Glucose 1-phosphate; Cellobiose; Maltose; Isomaltose; Starch; Dextran; GDP-glucose; ADP-glucose; CDP-glucose; beta-D-Glucose 1-phosphate; alpha,alpha'-Trehalose 6-phosphate; Amylose; Dextrin; Cellulose; beta-D-Glucoside; 1,3-beta-D-Glucan; Cyclomaltodextrin; alpha,alpha-Trehalose; alpha-D-Glucose 1,6-bisphosphate; Levanbiose; Cellodextrin; Maltodextrin; Sucrose 6'-phosphate; Maltose 6'-phosphate; (2,1-beta-D-Fructosyl)n; 6-Phospho-beta-D-glucosyl-(1,4)-D-glucose; 3-Ketosucrose; Levan; 1-alpha-D-[(1->4)-alpha-D-Glucosyl](n-1)-alpha-D-glucopyranoside; Sucrose 6-phosphate; alpha-Maltose 1-phosphate

## Modules complete in this genome
- Glycogen degradation, glycogen => glucose-6P (M00855)
- Glycogen biosynthesis, glucose-1P => glycogen/starch (M00854)

## Related pathways
- Glycolysis / Gluconeogenesis; Amino sugar and nucleotide sugar metabolism
